Nicotinate and nicotinamide metabolism in Limosilactobacillus reuteri subsp. rodentium
Subsystem of Lactobacillus reuteri 100-23 (Tjmoutinho/Lactobacillus), a genome-scale metabolic model of Limosilactobacillus reuteri subsp. rodentium. It holds 11 reactions and 9 genes.
The model file names no subsystems; reactions are grouped by the subsystem or pathway that their identifiers have in BiGG, VMH, KEGG or MetaCyc, so a group may be only a fragment of its pathway.

reaction | equation | compartment | EC | gene rule | PMID
rxn00077_c: ATP:NAD+ 2'-phosphotransferase | ATP + NAD <-> NADP + ADP + H+ | cytosol | 2.7.1.23 | 349123_._13_._peg_._2176 | -
rxn02400_c: Nicotinate D-ribonucleotide phosphohydrolase | H2O + Nicotinate ribonucleotide -> Phosphate + Nicotinate D-ribonucleoside | cytosol | 3.1.3.5 | 349123_._13_._peg_._787 | -
rxn01647_c: Nicotinate D-ribonucleoside:orthophosphate ribosyltransferase | Phosphate + Nicotinate D-ribonucleoside <-> H+ + Niacin + Ribose 1-phosphate | cytosol | 2.4.2.1 | 349123_._13_._peg_._1990 | -
rxn01265_c: Nicotinate D-ribonucleotide:diphosphate phosphoribosyltransferase | PPi + Nicotinate ribonucleotide <-> PRPP + Niacin | cytosol | 2.4.2.11 | 349123_._13_._peg_._332 | -
rxn02402_c: Nicotinate-nucleotide:pyrophosphate phosphoribosyltransferase (carboxylating) | H+ + PRPP + Quinolinate -> CO2 + PPi + Nicotinate ribonucleotide | cytosol | 2.4.2.19 | 349123_._13_._peg_._1379 | -
rxn02155_c: ATP:nicotinamide-nucleotide adenylyltransferase | ATP + Nicotinate ribonucleotide <-> PPi + Deamido-NAD | cytosol | 2.7.7.1, 2.7.7.18 | 349123_._13_._peg_._1097 or 349123_._13_._peg_._1097 | -
rxn00138_c: deamido-NAD+:ammonia ligase (AMP-forming) | ATP + NH3 + Deamido-NAD -> NAD + PPi + AMP + 2 H+ | cytosol | 6.3.1.5, 6.3.5.1 | 349123_._13_._peg_._333 | -
rxn01646_c: N-Ribosylnicotinamide:orthophosphate ribosyltransferase | Phosphate + N-Ribosylnicotinamide <-> H+ + Nicotinamide + Ribose 1-phosphate | cytosol | 2.4.2.1 | 349123_._13_._peg_._1990 or 349123_._13_._peg_._1566 | -
rxn01670_c: Nicotinamide ribonucleotide phosphohydrolase | H2O + Nicotinamide ribonucleotide -> Phosphate + N-Ribosylnicotinamide | cytosol | 3.1.3.5 | 349123_._13_._peg_._787 | -
rxn01671_c: ATP:N-ribosylnicotinamide 5'-phosphotransferase | ATP + N-Ribosylnicotinamide <-> ADP + H+ + Nicotinamide ribonucleotide | cytosol | 2.7.1.22 | 349123_._13_._peg_._13 | -
rxn00105_c: ATP:nicotinamide-nucleotide adenylyltransferase | ATP + Nicotinamide ribonucleotide <-> NAD + PPi | cytosol | 2.7.7.1, 2.7.7.18 | 349123_._13_._peg_._1097 | -

Genes: 349123_._13_._peg_._787, 349123_._13_._peg_._1379, 349123_._13_._peg_._1097, 349123_._13_._peg_._1990, 349123_._13_._peg_._1566, 349123_._13_._peg_._332, 349123_._13_._peg_._13, 349123_._13_._peg_._2176, 349123_._13_._peg_._333